preQ0 biosynthesis in Phycisphaera mikurensis
Subsystem of Phycisphaera-mikurensis (paromita98/RECONSTRUCTION-OF-GENOME-SCALE-METABOLIC-MODEL), a genome-scale metabolic model of Phycisphaera mikurensis. It holds 5 reactions.

1. GTP 7,8-8,9-dihydrolase (rxn00299_c0), EC 3.5.4.16
   H2O + GTP => 2 H+ + Formate + 7,8-Dihydroneopterin 3'-triphosphate  (cytosol)

2. formamidopyrimidine nucleoside triphosphate amidohydrolase (rxn03419_c0), EC 3.5.4.16
   H2O + Formamidopyrimidine nucleoside triphosphate <=> H+ + Formate + 2,5-Diaminopyrimidine nucleoside triphosphate  (cytosol)

3. 2,5-Diaminopyrimidine nucleoside triphosphate mutase (rxn03421_c0), EC 3.5.4.16
   2,5-Diaminopyrimidine nucleoside triphosphate <=> 2,5-Diamino-6-(5'-triphosphoryl-3',4'-trihydroxy-2'-oxopentyl)- amino-4-oxopyrimidine  (cytosol)

4. 2-Amino-4-hydroxy-6-(erythro-1,2,3-trihydroxypropyl) dihydropteridine triphosphate hydrolase (rxn03174_c0), EC 3.5.4.16
   2,5-Diamino-6-(5'-triphosphoryl-3',4'-trihydroxy-2'-oxopentyl)- amino-4-oxopyrimidine => H2O + 7,8-Dihydroneopterin 3'-triphosphate  (cytosol)

5. GTP 8,9-hydrolase (rxn00302_c0), EC 3.5.4.16
   H2O + GTP => H+ + Formamidopyrimidine nucleoside triphosphate  (cytosol)